Glycerophospholipid Metabolism in an organism that the file does not name (part 1 of 2)
Subsystem of Halo_GEM_v1.2 (Halo-GEM), a genome-scale metabolic model of an organism that the file does not name. It holds 177 reactions and 19 genes.

reaction | equation | compartment | EC | gene rule | PMID
Acyl-(acyl carrier protein):phosphate acyltransferase (C16:1) | Phosphate + H+ + Cis-hexadec-9-enoyl-[acyl-carrier protein] (n-C16:1) -> Acyl carrier protein + Hexadecanoyl-phosphate (n-C16:1) | cytosol | - | TD01GL002266 and TD01GL002269 | -
Acyl-phosphate:glycerol-3-phosphate acyltransferase (C16:1) | Glycerol 3-phosphate + Hexadecanoyl-phosphate (n-C16:1) -> 1-hexadec-9-enoyl-sn-glycerol 3-phosphate + Phosphate + H+ | cytosol | - | TD01GL002907 | -
1-hexadec-7-enoyl-sn-glycerol 3-phosphate O-acyltransferase (n-C16:1) | 1-hexadec-9-enoyl-sn-glycerol 3-phosphate + Cis-hexadec-9-enoyl-[acyl-carrier protein] (n-C16:1) -> Acyl carrier protein + 1,2-dihexadec-9-enoyl-sn-glycerol 3-phosphate | cytosol | 2.3.1.51 | TD01GL000146 | -
CDP-diacylglycerol synthetase (n-C16:1) | CTP + H+ + 1,2-dihexadec-9-enoyl-sn-glycerol 3-phosphate -> Diphosphate + CDP-1,2-dihexadec-9-enoylglycerol | cytosol | 2.7.7.41 | TD01GL000528 | -
Phosphatidylglycerol synthase (n-C16:1) | Glycerol 3-phosphate + CDP-1,2-dihexadec-9-enoylglycerol -> CMP + Phosphatidylglycerophosphate (dihexadec-9-enoyl, n-C16:1) + H+ | cytosol | 2.7.8.5 | TD01GL001261 | -
Phosphatidylglycerol phosphate phosphatase (n-C16:1) | H2O + Phosphatidylglycerophosphate (dihexadec-9-enoyl, n-C16:1) -> Phosphate + Phosphatidylglycerol (dihexadec-9-enoyl, n-C16:1) | cytosol | 3.1.3.27 | TD01GL002569 | -
Cyclopropane fatty acid synthase (Phosphatidylglycerol, n-C16:0) | Phosphatidylglycerol (dihexadec-9-enoyl, n-C16:1) + 2 S-Adenosyl-L-methionine -> 2 S-Adenosyl-L-homocysteine + Cyclopropane phosphatidylglycerol (dihexadec-9,10-cyclo-anoyl, n-C16:0 cyclo) + 2 H+ | cytosol | 2.1.1.79 | TD01GL000151 | -
Phosphatidylserine syntase (n-C16:1) | L-Serine + CDP-1,2-dihexadec-9-enoylglycerol -> CMP + H+ + Phosphatidylserine (dihexadec-9-enoyl, n-C16:1) | cytosol | 2.7.8.8 | - | -
Phosphatidylserine decarboxylase (n-C16:1) | H+ + Phosphatidylserine (dihexadec-9-enoyl, n-C16:1) -> CO2 + Phosphatidylethanolamine (dihexadec-9enoyl, n-C16:1) | cytosol | 4.1.1.65 | TD01GL002386 | -
Cyclopropane fatty acid synthase (Phosphatidylethanolamine, n-C16:0) | Phosphatidylethanolamine (dihexadec-9enoyl, n-C16:1) + 2 S-Adenosyl-L-methionine -> 2 S-Adenosyl-L-homocysteine + Cyclopropane phosphatidylethanolamine (dihexadec-9,10-cyclo-anoyl, n-C16:0 cyclo) + 2 H+ | cytosol | 2.1.1.79 | TD01GL000151 | -
Acylphosphatase (C16:1) | H2O + Hexadecanoyl-phosphate (n-C16:1) -> Phosphate + 2 H+ + Hexadecenoate (n-C16:1) | cytosol | - | TD01GL001885 | -
2-acyl-glycerophospho-glycerol acyltransferase (n-C16:1) | 2-Acyl-sn-glycero-3-phosphoglycerol (n-C16:1) + ATP + Hexadecenoate (n-C16:1) -> AMP + Phosphatidylglycerol (dihexadec-9-enoyl, n-C16:1) + Diphosphate | cytosol | - | TD01GL000828 | -
2-acyl-glycerophospho-ethanolamine acyltransferase (n-C16:1) | 2-Acyl-sn-glycero-3-phosphoethanolamine (n-C16:1) + ATP + Hexadecenoate (n-C16:1) -> AMP + Phosphatidylethanolamine (dihexadec-9enoyl, n-C16:1) + Diphosphate | cytosol | - | TD01GL000828 | -
Acyl-(acyl carrier protein):phosphate acyltransferase (C14:0) | Phosphate + H+ + Myristoyl-ACP (n-C14:0ACP) -> Acyl carrier protein + Tetradecanoyl-phosphate (n-C14:0) | cytosol | - | TD01GL002266 and TD01GL002269 | -
Acyl-phosphate:glycerol-3-phosphate acyltransferase (C14:0) | Glycerol 3-phosphate + Tetradecanoyl-phosphate (n-C14:0) -> Phosphate + 1-tetradecanoyl-sn-glycerol 3-phosphate + H+ | cytosol | - | TD01GL002907 | -
1-tetradecanoyl-sn-glycerol 3-phosphate O-acyltransferase (n-C14:0) | 1-tetradecanoyl-sn-glycerol 3-phosphate + Myristoyl-ACP (n-C14:0ACP) -> Acyl carrier protein + 1,2-ditetradecanoyl-sn-glycerol 3-phosphate | cytosol | 2.3.1.51 | TD01GL000146 | -
CDP-diacylglycerol synthetase (n-C14:0) | 1,2-ditetradecanoyl-sn-glycerol 3-phosphate + CTP + H+ -> CDP-1,2-ditetradecanoylglycerol + Diphosphate | cytosol | 2.7.7.41 | TD01GL000528 | -
Phosphatidylglycerol synthase (n-C14:0) | CDP-1,2-ditetradecanoylglycerol + Glycerol 3-phosphate -> CMP + H+ + Phosphatidylglycerophosphate (ditetradecanoyl, n-C14:0) | cytosol | - | TD01GL001261 | -
Phosphatidylglycerol phosphate phosphatase (n-C14:0) | H2O + Phosphatidylglycerophosphate (ditetradecanoyl, n-C14:0) -> Phosphate + Phosphatidylglycerol (ditetradecanoyl, n-C14:0) | cytosol | - | TD01GL002569 | -
Acylphosphatase (C14:0) | H2O + Tetradecanoyl-phosphate (n-C14:0) -> Phosphate + 2 H+ + Tetradecanoate (n-C14:0) | cytosol | - | TD01GL001885 | -
2-acyl-glycerophospho-ethanolamine acyltransferase (n-C14:0) | ATP + 2-Acyl-sn-glycero-3-phosphoethanolamine (n-C14:0) + Tetradecanoate (n-C14:0) -> AMP + Phosphatidylethanolamine (ditetradecanoyl, n-C14:0) + Diphosphate | cytosol | - | TD01GL000828 | -
2-acyl-glycerophospho-glycerol acyltransferase (n-C14:0) | ATP + 2-Acyl-sn-glycero-3-phosphoglycerol (n-C14:0) + Tetradecanoate (n-C14:0) -> AMP + Phosphatidylglycerol (ditetradecanoyl, n-C14:0) + Diphosphate | cytosol | - | TD01GL000828 | -
Acyl-(acyl carrier protein):phosphate acyltransferase (C16:0) | Phosphate + H+ + Palmitoyl-ACP (n-C16:0ACP) -> Acyl carrier protein + Hexadecanoyl-phosphate (n-C16:0) | cytosol | - | TD01GL002266 and TD01GL002269 | -
Acyl-phosphate:glycerol-3-phosphate acyltransferase (C16:0) | Glycerol 3-phosphate + Hexadecanoyl-phosphate (n-C16:0) -> 1-hexadecanoyl-sn-glycerol 3-phosphate + Phosphate + H+ | cytosol | - | TD01GL002907 | -
1-hexadecanoyl-sn-glycerol 3-phosphate O-acyltransferase (n-C16:0) | 1-hexadecanoyl-sn-glycerol 3-phosphate + Palmitoyl-ACP (n-C16:0ACP) -> Acyl carrier protein + 1,2-dihexadecanoyl-sn-glycerol 3-phosphate | cytosol | 2.3.1.51 | TD01GL000146 | -
CDP-diacylglycerol synthetase (n-C16:0) | 1,2-dihexadecanoyl-sn-glycerol 3-phosphate + CTP + H+ -> Diphosphate + CDP-1,2-dihexadecanoylglycerol | cytosol | 2.7.7.41 | TD01GL000528 | -
Phosphatidylglycerol synthase (n-C16:0) | Glycerol 3-phosphate + CDP-1,2-dihexadecanoylglycerol -> CMP + Phosphatidylglycerophosphate (dihexadecanoyl, n-C16:0) + H+ | cytosol | 2.7.8.5 | TD01GL001261 | -
Phosphatidylglycerol phosphate phosphatase (n-C16:0) | Phosphatidylglycerophosphate (dihexadecanoyl, n-C16:0) + H2O -> Phosphate + Phosphatidylglycerol (dihexadecanoyl, n-C16:0) | cytosol | 3.1.3.27 | TD01GL002569 | -
Phosphatidylserine syntase (n-C16:0) | L-Serine + CDP-1,2-dihexadecanoylglycerol -> CMP + Phosphatidylserine (dihexadecanoyl, n-C16:0) + H+ | cytosol | 2.7.8.8 | - | -
Phosphatidylserine decarboxylase (n-C16:0) | Phosphatidylserine (dihexadecanoyl, n-C16:0) + H+ -> CO2 + Phosphatidylethanolamine (dihexadecanoyl, n-C16:0) | cytosol | 4.1.1.65 | TD01GL002386 | -
Acylphosphatase (C16:0) | H2O + Hexadecanoyl-phosphate (n-C16:0) -> Phosphate + Hexadecanoate (n-C16:0) + 2 H+ | cytosol | - | TD01GL001885 | -
2-acyl-glycerophospho-ethanolamine acyltransferase (n-C16:0) | ATP + 2-Acyl-sn-glycero-3-phosphoethanolamine (n-C16:0) + Hexadecanoate (n-C16:0) -> AMP + Phosphatidylethanolamine (dihexadecanoyl, n-C16:0) + Diphosphate | cytosol | 2.3.1.40 | TD01GL000828 | -
2-acyl-glycerophospho-glycerol acyltransferase (n-C16:0) | ATP + 2-Acyl-sn-glycero-3-phosphoglycerol (n-C16:0) + Hexadecanoate (n-C16:0) -> AMP + Phosphatidylglycerol (dihexadecanoyl, n-C16:0) + Diphosphate | cytosol | - | TD01GL000828 | -
Acyl-(acyl carrier protein):phosphate acyltransferase (C12:0) | Phosphate + H+ + Dodecanoyl-ACP (n-C12:0ACP) -> Acyl carrier protein + Dodecanoly-phosphate (n-C12:0) | cytosol | - | TD01GL002266 and TD01GL002269 | -
Acyl-phosphate:glycerol-3-phosphate acyltransferase (C12:0) | Glycerol 3-phosphate + Dodecanoly-phosphate (n-C12:0) -> Phosphate + 1-dodecanoyl-sn-glycerol 3-phosphate + H+ | cytosol | - | TD01GL002907 | -
1-tetradecanoyl-sn-glycerol 3-phosphate O-acyltransferase (n-C12:0) | 1-dodecanoyl-sn-glycerol 3-phosphate + Dodecanoyl-ACP (n-C12:0ACP) -> Acyl carrier protein + 1,2-didodecanoyl-sn-glycerol 3-phosphate | cytosol | 2.3.1.51 | TD01GL000146 | -
CDP-diacylglycerol synthetase (n-C12:0) | CTP + H+ + 1,2-didodecanoyl-sn-glycerol 3-phosphate -> Diphosphate + CDP-1,2-didodecanoylglycerol | cytosol | 2.7.7.41 | TD01GL000528 | -
Phosphatidylglycerol synthase (n-C12:0) | Glycerol 3-phosphate + CDP-1,2-didodecanoylglycerol -> CMP + H+ + Phosphatidylglycerophosphate (didodecanoyl, n-C12:0) | cytosol | 2.7.8.5 | TD01GL001261 | -
Phosphatidylglycerol phosphate phosphatase (n-C14:0) | H2O + Phosphatidylglycerophosphate (didodecanoyl, n-C12:0) -> Phosphate + Phosphatidylglycerol (didodecanoyl, n-C12:0) | cytosol | 3.1.3.27 | TD01GL002569 | -
Acylphosphatase (C12:0) | H2O + Dodecanoly-phosphate (n-C12:0) -> Phosphate + 2 H+ + Dodecanoate (n-C12:0) | cytosol | - | TD01GL001885 | -
2-acyl-glycerophospho-ethanolamine acyltransferase (n-C12:0) | ATP + 2-Acyl-sn-glycero-3-phosphoethanolamine (n-C12:0) + Dodecanoate (n-C12:0) -> AMP + Phosphatidylethanolamine (didodecanoyl, n-C12:0) + Diphosphate | cytosol | - | TD01GL000828 | -
2-acyl-glycerophospho-glycerol acyltransferase (n-C12:0) | 2-Acyl-sn-glycero-3-phosphoglycerol (n-C12:0) + ATP + Dodecanoate (n-C12:0) -> AMP + Diphosphate + Phosphatidylglycerol (didodecanoyl, n-C12:0) | cytosol | - | TD01GL000828 | -
Acyl-(acyl carrier protein):phosphate acyltransferase (C14:1) | Phosphate + H+ + Cis-tetradec-7-enoyl-[acyl-carrier protein] (n-C14:1) -> Acyl carrier protein + Tetradecanoyl-phosphate (n-C14:1) | cytosol | - | TD01GL002266 and TD01GL002269 | -
Acyl-phosphate:glycerol-3-phosphate acyltransferase (C14:1) | Glycerol 3-phosphate + Tetradecanoyl-phosphate (n-C14:1) -> 1-tetradec-7-enoyl-sn-glycerol 3-phosphate + Phosphate + H+ | cytosol | - | TD01GL002907 | -
1-tetradec-7-enoyl-sn-glycerol 3-phosphate O-acyltransferase (n-C14:1) | 1-tetradec-7-enoyl-sn-glycerol 3-phosphate + Cis-tetradec-7-enoyl-[acyl-carrier protein] (n-C14:1) -> Acyl carrier protein + 1,2-ditetradec-7-enoyl-sn-glycerol 3-phosphate | cytosol | 2.3.1.51 | TD01GL000146 | -
CDP-diacylglycerol synthetase (n-C14:1) | CTP + H+ + 1,2-ditetradec-7-enoyl-sn-glycerol 3-phosphate -> Diphosphate + CDP-1,2-ditetradec-7-enoylglycerol | cytosol | 2.7.7.41 | TD01GL000528 | -
Phosphatidylglycerol synthase (n-C14:1) | Glycerol 3-phosphate + CDP-1,2-ditetradec-7-enoylglycerol -> CMP + H+ + Phosphatidylglycerophosphate (ditetradec-7-enoyl, n-C14:1) | cytosol | - | TD01GL001261 | -
Phosphatidylglycerol phosphate phosphatase (n-C14:1) | H2O + Phosphatidylglycerophosphate (ditetradec-7-enoyl, n-C14:1) -> Phosphate + Phosphatidylglycerol (ditetradec-7-enoyl, n-C14:1) | cytosol | - | TD01GL002569 | -
Acylphosphatase (C14:1) | H2O + Tetradecanoyl-phosphate (n-C14:1) -> Phosphate + 2 H+ + Tetradecenoate (n-C14:1) | cytosol | - | TD01GL001885 | -
2-acyl-glycerophospho-glycerol acyltransferase (n-C14:1) | 2-Acyl-sn-glycero-3-phosphoglycerol (n-C14:1) + ATP + Tetradecenoate (n-C14:1) -> AMP + Diphosphate + Phosphatidylglycerol (ditetradec-7-enoyl, n-C14:1) | cytosol | - | TD01GL000828 | -
2-acyl-glycerophospho-ethanolamine acyltransferase (n-C14:1) | 2-Acyl-sn-glycero-3-phosphoethanolamine (n-C14:1) + ATP + Tetradecenoate (n-C14:1) -> AMP + Diphosphate + Phosphatidylethanolamine (ditetradec-7-enoyl, n-C14:1) | cytosol | - | TD01GL000828 | -
Acyl-(acyl carrier protein):phosphate acyltransferase (C18:0) | Phosphate + H+ + Octadecanoyl-ACP (n-C18:0ACP) -> Acyl carrier protein + Octadecanoyl-phosphate (n-C18:0) | cytosol | - | TD01GL002266 and TD01GL002269 | -
Acyl-phosphate:glycerol-3-phosphate acyltransferase (C18:0) | Glycerol 3-phosphate + Octadecanoyl-phosphate (n-C18:0) -> Phosphate + 1-octadecanoyl-sn-glycerol 3-phosphate + H+ | cytosol | - | TD01GL002907 | -
1-octadecanoyl-sn-glycerol 3-phosphate O-acyltransferase (n-C18:0) | 1-octadecanoyl-sn-glycerol 3-phosphate + Octadecanoyl-ACP (n-C18:0ACP) -> Acyl carrier protein + 1,2-dioctadecanoyl-sn-glycerol 3-phosphate | cytosol | 2.3.1.51 | TD01GL000146 | -
CDP-diacylglycerol synthetase (n-C18:0) | 1,2-dioctadecanoyl-sn-glycerol 3-phosphate + CTP + H+ -> CDP-1,2-dioctadecanoylglycerol + Diphosphate | cytosol | 2.7.7.41 | TD01GL000528 | -
Phosphatidylglycerol synthase (n-C18:0) | CDP-1,2-dioctadecanoylglycerol + Glycerol 3-phosphate -> CMP + Phosphatidylglycerophosphate (dioctadecanoyl, n-C18:0) + H+ | cytosol | 2.7.8.5 | TD01GL001261 | -
Phosphatidylglycerol phosphate phosphatase (n-C18:0) | Phosphatidylglycerophosphate (dioctadecanoyl, n-C18:0) + H2O -> Phosphatidylglycerol (dioctadecanoyl, n-C18:0) + Phosphate | cytosol | 3.1.3.27 | TD01GL002569 | -
Acylphosphatase (C18:0) | H2O + Octadecanoyl-phosphate (n-C18:0) -> Phosphate + 2 H+ + Octadecanoate (n-C18:0) | cytosol | - | TD01GL001885 | -
2-acyl-glycerophospho-ethanolamine acyltransferase (n-C18:0) | ATP + 2-Acyl-sn-glycero-3-phosphoethanolamine (n-C18:0) + Octadecanoate (n-C18:0) -> AMP + Phosphatidylethanolamine (dioctadecanoyl, n-C18:0) + Diphosphate | cytosol | 2.3.1.40 | TD01GL000828 | -
2-acyl-glycerophospho-glycerol acyltransferase (n-C18:0) | ATP + 2-Acyl-sn-glycero-3-phosphoglycerol (n-C18:0) + Octadecanoate (n-C18:0) -> AMP + Phosphatidylglycerol (dioctadecanoyl, n-C18:0) + Diphosphate | cytosol | - | TD01GL000828 | -
Acyl-(acyl carrier protein):phosphate acyltransferase (C18:1) | Phosphate + H+ + Cis-octadec-11-enoyl-[acyl-carrier protein] (n-C18:1) -> Acyl carrier protein + Octadecanoyl-phosphate (n-C18:1) | cytosol | - | TD01GL002266 and TD01GL002269 | -
Acyl-phosphate:glycerol-3-phosphate acyltransferase (C18:1) | Glycerol 3-phosphate + Octadecanoyl-phosphate (n-C18:1) -> 1-octadec-11-enoyl-sn-glycerol 3-phosphate + Phosphate + H+ | cytosol | - | TD01GL002907 | -
1-octadec-7-enoyl-sn-glycerol 3-phosphate O-acyltransferase (n-C18:1) | 1-octadec-11-enoyl-sn-glycerol 3-phosphate + Cis-octadec-11-enoyl-[acyl-carrier protein] (n-C18:1) -> Acyl carrier protein + 1,2-dioctadec-11-enoyl-sn-glycerol 3-phosphate | cytosol | 2.3.1.51 | TD01GL000146 | -
CDP-diacylglycerol synthetase (n-C18:1) | CTP + H+ + 1,2-dioctadec-11-enoyl-sn-glycerol 3-phosphate -> Diphosphate + CDP-1,2-dioctadec-11-enoylglycerol | cytosol | 2.7.7.41 | TD01GL000528 | -
Phosphatidylglycerol synthase (n-C18:1) | Glycerol 3-phosphate + CDP-1,2-dioctadec-11-enoylglycerol -> CMP + H+ + Phosphatidylglycerophosphate (dioctadec-11-enoyl, n-C18:1) | cytosol | 2.7.8.5 | TD01GL001261 | -
Phosphatidylglycerol phosphate phosphatase (n-C18:1) | H2O + Phosphatidylglycerophosphate (dioctadec-11-enoyl, n-C18:1) -> Phosphate + Phosphatidylglycerol (dioctadec-11-enoyl, n-C18:1) | cytosol | 3.1.3.27 | TD01GL002569 | -
Cyclopropane fatty acid synthase (Phosphatidylglycerol, n-C18:0) | Phosphatidylglycerol (dioctadec-11-enoyl, n-C18:1) + 2 S-Adenosyl-L-methionine -> 2 S-Adenosyl-L-homocysteine + Cyclopropane phosphatidylglycerol (dioctadec-11,12-cyclo-anoyl, n-C18:0 cyclo) + 2 H+ | cytosol | 2.1.1.79 | TD01GL000151 | -
Acylphosphatase (C18:1) | H2O + Octadecanoyl-phosphate (n-C18:1) -> Phosphate + Octadecenoate (n-C18:1) + 2 H+ | cytosol | - | TD01GL001885 | -
2-acyl-glycerophospho-glycerol acyltransferase (n-C18:1) | 2-Acyl-sn-glycero-3-phosphoglycerol (n-C18:1) + ATP + Octadecenoate (n-C18:1) -> AMP + Phosphatidylglycerol (dioctadec-11-enoyl, n-C18:1) + Diphosphate | cytosol | - | TD01GL000828 | -
2-acyl-glycerophospho-ethanolamine acyltransferase (n-C18:1) | 2-Acyl-sn-glycero-3-phosphoethanolamine (n-C18:1) + ATP + Octadecenoate (n-C18:1) -> AMP + Diphosphate + Phosphatidylethanolamine (dioctadec-11-enoyl, n-C18:1) | cytosol | - | TD01GL000828 | -
Cyclopropane fatty acid synthase (Phosphatidylethanolamine, n-C18:0) | 2 S-Adenosyl-L-methionine + Phosphatidylethanolamine (dioctadec-11-enoyl, n-C18:1) -> 2 S-Adenosyl-L-homocysteine + Cyclopropane phosphatidylethanolamine (dioctadec-11,12-cyclo-anoyl, n-C18:0 cyclo) + 2 H+ | cytosol | 2.1.1.79 | TD01GL000151 | -
Glycerophosphodiester phosphodiesterase (Glycerophosphoserine) | H2O + Glycerophosphoserine -> Glycerol 3-phosphate + H+ + L-Serine | cytosol | 3.1.4.46 | TD01GL002136 | -
Glycerol-3-phosphate acyltransferase (C18:0) | Glycerol 3-phosphate + Octadecanoyl-ACP (n-C18:0ACP) -> Acyl carrier protein + 1-octadecanoyl-sn-glycerol 3-phosphate | cytosol | 2.3.1.15 | TD01GL002266 and b4041_missing | -
Glycerol-3-phosphate acyltransferase (C18:1) | Glycerol 3-phosphate + Cis-octadec-11-enoyl-[acyl-carrier protein] (n-C18:1) -> 1-octadec-11-enoyl-sn-glycerol 3-phosphate + Acyl carrier protein | cytosol | 2.3.1.15 | TD01GL002266 and b4041_missing | -
Glycerol-3-phosphate acyltransferase (C14:0) | Glycerol 3-phosphate + Myristoyl-ACP (n-C14:0ACP) -> Acyl carrier protein + 1-tetradecanoyl-sn-glycerol 3-phosphate | cytosol | 2.3.1.15 | TD01GL002266 and b4041_missing | -
Glycerol-3-phosphate acyltransferase (C16:1) | Glycerol 3-phosphate + Cis-hexadec-9-enoyl-[acyl-carrier protein] (n-C16:1) -> 1-hexadec-9-enoyl-sn-glycerol 3-phosphate + Acyl carrier protein | cytosol | 2.3.1.15 | TD01GL002266 and b4041_missing | -
Glycerol-3-phosphate acyltransferase (C16:0) | Glycerol 3-phosphate + Palmitoyl-ACP (n-C16:0ACP) -> 1-hexadecanoyl-sn-glycerol 3-phosphate + Acyl carrier protein | cytosol | 2.3.1.15 | TD01GL002266 and b4041_missing | -
Glycerol-3-phosphate acyltransferase (C14:1) | Glycerol 3-phosphate + Cis-tetradec-7-enoyl-[acyl-carrier protein] (n-C14:1) -> 1-tetradec-7-enoyl-sn-glycerol 3-phosphate + Acyl carrier protein | cytosol | 2.3.1.15 | TD01GL002266 and b4041_missing | -
Glycerol-3-phosphate acyltransferase (C12:0) | Glycerol 3-phosphate + Dodecanoyl-ACP (n-C12:0ACP) -> Acyl carrier protein + 1-dodecanoyl-sn-glycerol 3-phosphate | cytosol | 2.3.1.15 | TD01GL002266 and b4041_missing | -
Glycerophosphodiester phosphodiesterase (Glycerophosphoserine) | H2O + Glycerophosphoserine -> Glycerol 3-phosphate + H+ + L-Serine | periplasm | 3.1.4.46 | TD01GL002732 | -
Glycerophosphodiester phosphodiesterase (Glycerophosphoinositol) | H2O + Sn-Glycero-3-phospho-1-inositol -> Myo-Inositol + Glycerol 3-phosphate + H+ | cytosol | 3.1.4.44 | TD01GL002136 | -
Glycerophosphodiester phosphodiesterase (Glycerophosphoinositol) | H2O + Sn-Glycero-3-phospho-1-inositol -> Myo-Inositol + Glycerol 3-phosphate + H+ | periplasm | 3.1.4.44 | TD01GL002732 | -
Glycerophosphodiester phosphodiesterase (Glycerophosphocholine) | H2O + Sn-Glycero-3-phosphocholine -> Choline + Glycerol 3-phosphate + H+ | cytosol | 3.1.4.2, 3.1.4.46 | TD01GL002136 | -
Glycerophosphodiester phosphodiesterase (Glycerophosphocholine) | H2O + Sn-Glycero-3-phosphocholine -> Choline + Glycerol 3-phosphate + H+ | periplasm | 3.1.4.2, 3.1.4.46 | TD01GL002732 | -
Glycerophosphodiester phosphodiesterase (Glycerophosphoglycerol) | H2O + Glycerophosphoglycerol -> Glycerol 3-phosphate + Glycerol + H+ | cytosol | 3.1.4.46 | TD01GL002136 | -
Glycerophosphodiester phosphodiesterase (Glycerophosphoethanolamine) | H2O + Sn-Glycero-3-phosphoethanolamine -> Ethanolamine + Glycerol 3-phosphate + H+ | cytosol | 3.1.4.2, 3.1.4.46 | TD01GL002136 | -
Phospholipase A2 (phosphatidylethanolamine, n-C16:0) (periplasm) | Phosphatidylethanolamine (dihexadecanoyl, n-C16:0) + H2O -> 1-Acyl-sn-glycero-3-phosphoethanolamine (n-C16:0) + Hexadecanoate (n-C16:0) + H+ | periplasm | - | TD01GL001207 | -
Lysophospholipase L1 (2-acylglycerophosphoethanolamine, n-C16:0) (periplasm) | H2O + 1-Acyl-sn-glycero-3-phosphoethanolamine (n-C16:0) -> Sn-Glycero-3-phosphoethanolamine + Hexadecanoate (n-C16:0) + H+ | periplasm | - | TD01GL002597 | -
Glycerophosphodiester phosphodiesterase (Glycerophosphoethanolamine) | H2O + Sn-Glycero-3-phosphoethanolamine -> Ethanolamine + Glycerol 3-phosphate + H+ | periplasm | 3.1.4.2, 3.1.4.46 | TD01GL002732 | -